One subsystem of PV4_base (Unsaif/metabolic_modelling_advancements), a genome-scale metabolic model of an organism or community that the file does not name: 5 reactions and 5 genes.
The model file names no subsystems; reactions are grouped by the subsystem or pathway that their identifiers have in BiGG, VMH, KEGG or MetaCyc, so a group may be only a fragment of its pathway.

1. Palmitoyl CoA desaturase  n C160CoA   n C161CoA, EC 1.14.19.1
   H+ + NADPH + O2 + Palmitoyl-CoA (n-C16:0CoA) -> 2 H2O + Hexadecenoyl-CoA (n-C16:1CoA) + NADP+  (cytosol)
   Genes: WP_011863945.1

2. Stearoyl CoA desaturase  n C180CoA   n C181CoA, EC 1.14.19.1
   H+ + NADPH + O2 + Stearoyl-CoA (n-C18:0CoA) -> 2 H2O + NADP+ + Octadecenoyl-CoA (n-C18:1CoA)  (cytosol)
   Genes: WP_011863945.1

3. Fatty acid oxidation (tetradecanoate)
   ATP + 7 CoA + 6 FAD + 6 H2O + 6 NAD+ + Tetradecanoate (n-C14:0) -> 7 Acetyl-CoA + AMP + 6 FADH2 + 6 H+ + 6 NADH + Diphosphate  (cytosol)
   Genes: WP_011863828.1 and WP_011863829.1 and WP_011865906.1 and WP_011865986.1

4. Fatty acid oxidation (n-C16:0)
   ATP + 8 CoA + 7 FAD + 7 H2O + Hexadecanoate (n-C16:0) + 7 NAD+ -> 8 Acetyl-CoA + AMP + 7 FADH2 + 7 H+ + 7 NADH + Diphosphate  (cytosol)
   Genes: WP_011863828.1 and WP_011863829.1 and WP_011865906.1 and WP_011865986.1

5. Fatty acid oxidation (octadecanoate)
   ATP + 9 CoA + 8 FAD + 8 H2O + 8 NAD+ + Octadecanoate (n-C18:0) -> 9 Acetyl-CoA + AMP + 8 FADH2 + 8 H+ + 8 NADH + Diphosphate  (cytosol)
   Genes: WP_011863828.1 and WP_011863829.1 and WP_011865906.1 and WP_011865986.1

Genes: WP_011863945.1, WP_011863828.1, WP_011863829.1, WP_011865906.1, WP_011865986.1

Subsystem: Fatty Acid Metabolism